1167628.4 (emmamglass/ProbioticsAndWomensHealth): Reactions with no subsystem
Organism: Actinomyces massiliensis 4401292
82 reactions and 102 genes.
The model names genes by KEGG entries, such as atf:Ach5_11970. These are probably homologs, not this organism's own genes.

reaction | equation | compartment | EC | gene rule | PMID
rxn26310_c: Pled | 2 GTP <=> cdiGMP + 2 PPi + 2 H+ | cytosol | 2.7.7.65 | atf:Ach5_11970 or ade:Adeh_2393 or msj:MSSAC_2753 or talb:FTW19_03775 or wsu:WS0344 or din:Selin_2550 or tjr:TherJR_1765 or jas:FJQ89_27405 or mgm:Mmc1_2943 or bsed:DN745_08300 or pcay:FRD00_14370 or paco:AACT_2886 or mbu:Mbur_1899 or gba:J421_2715 or nap:C3L23_05350 | -
rxn03282_c: rxn03282 | 5beta-Cholestane-3alpha,7alpha,26-triol + NAD <=> 3alpha,7alpha-Dihydroxy-5beta-cholestan-26-al + NADH + H+ | cytosol | 1.1.1.1 | bll:BLJ_0603 or reh:H16_B1699 or nzo:SAMEA4504057_0298 | -
rxn32425_c: Cyanoglycoside glucohydrolase | Cyanoglycoside + H2O <=> Cyanohydrin + D-Glucose | cytosol | 3.2.1.21 | now:GBF35_11770 or lxy:O159_27230 or actz:CWT12_09785 or mfol:DXT68_14260 or noa:BKM31_32915 | -
rxn29965_c: B-Galactosidase | D-Glucose + Galactose => LACT + H2O | cytosol | 3.2.1.108, 3.2.1.23 | tth:TT_P0220 or acq:AM609_13255 or bsca:BBSC_1716 | -
rxn15833_c: 2-dehydro-L-idonate:NADP+ 5-oxidoreductase | 2-Dehydro-D-galactonate + NADP <=> 2,5-diketo-D-gluconate + NADPH + H+ | cytosol | 1.1.1.274 | avc:NCTC10951_02105 or actz:CWT12_00070 or actc:CHIBA101_1907 | -
rxn15882_c: ATP:N-acetyl-D-glucosamine 1-phosphotransferase | ATP + N-Acetyl-beta-D-glucosamine <=> 2-acetamido-2-deoxy-1-O-phosphonato-alpha-D-glucopyranose + ADP + H+ | cytosol | 2.7.1.162 | mbas:ALGA_0544 | -
rxn32810_c: 3'(2'),5'-BISPHOSPHATE-NUCLEOTIDASE-RXN | Adenosine 3-5-bisphosphate + H2O => Phosphate + AMP | cytosol | 3.1.3.7 | dat:HRM2_10850 or ard:AXF14_08100 | -
rxn02875_c: N-Acetylmuramoyl-Ala amidohydrolase | N-Acetylmuramoyl-Ala + H2O <=> N-Acetyl-D-muramoate + L-Alanine | cytosol | 3.5.1.28 | dpm:FNV33_04275 or micg:GJV80_20440 or sala:ESZ53_09815 or roc:HF520_02550 | -
protein_rxn: Protein biosynthesis | 0.5 L-Alanine + 0.25 L-Arginine + 0.5 L-Asparagine + 0.5 L-Aspartate + 0.05 L-Cysteine + 0.25 L-Glutamine + 0.5 L-Glutamate + 0.5 Glycine + 0.05 L-Histidine + 0.5 L-Isoleucine + 0.5 L-Leucine + 0.5 L-Lysine + 0.25 L-Methionine + 0.5 L-Phenylalanine + 0.25 L-Proline + 0.5 L-Serine + 0.5 L-Threonine + 0.05 L-Tryptophan + 0.25 L-Tyrosine + 0.5 L-Valine + H2O + 20 ATP => Protein biosynthesis + 20 ADP + 20 Phosphate | cytosol | - | - | -
biomass_GmNeg: Biomass Reaction | 0.4 Protein biosynthesis + 0.15 RNA transcription + 0.05 DNA replication + 0.05 Lipid + 0.2 Cofactor Pool + 20 H2O + 20 ATP => Biomass + 20 ADP + 20 Phosphate | cytosol | - | - | -
rxn31228_c: Alpha-Amylase, Amy3, Putative / 1,4-Alpha-D-Glucan Glucanohydrolase, Putative | Starch <=> Dextrin | cytosol | 3.2.1.1 | avc:NCTC10951_00115 or ane:AN27039_2003 | -
rxn35518_c: Aconitate Hydratase, Glyoxysome | Citrate <=> Isocitrate | cytosol | 4.2.1.3 | acq:AM609_05655 | -
rxn01684_c: Purine-Nucleoside:Phosphate Ribosyltransferase | Purine + Ribose 1-phosphate => Nebularine + Phosphate | cytosol | 2.4.2.1 | actz:CWT12_00670 | -
rxn06429_c: NADH:(quinone-acceptor) oxidoreductase | Vitamin K + NADH + H+ <=> Reduced Vitamin K + NAD | cytosol | 1.6.5.2 | air:NCTC12972_01605 or reb:XU06_27485 or dat:HRM2_16600 or asla:NCTC11923_00706 | -
rxn06522_c: Monocarboxylic acid amide amidohydrolase | Monocarboxylic acid amide + H2O <=> Carboxylic acid + NH3 | cytosol | 3.5.1.4 | vei:Veis_0353 or lagg:B0E33_10030 | -
rxn32605_c: dTDPglucose 4-epimerase | dTDPglucose <=> dTDP-galactose | cytosol | 5.1.3.2 | cai:Caci_0994 or taz:TREAZ_1406 or ard:AXF14_01755 or erf:FIU90_05980 or ppsc:EHS13_20945 | -
rxn35454_c: (FeFe)-hydrogenase | 2 Reducedferredoxin + 2 H+ <=> 2 Oxidizedferredoxin + H2 | cytosol | 1.12.7.2, 1.12.99.- | cpo:COPRO5265_0933 or barc:AOA65_1904 or thh:CDI07_08765 | -
rxn35488_c: Hydrogen-sulfide:ferredoxin oxidoreductase | Selenite + 7 H+ + 6 Reducedferredoxin <=> 3 H2O + Selenide + 6 Oxidizedferredoxin | cytosol | 1.8.7.1 | actc:CHIBA101_1741 | -
rxn06418_c: Hydrogen selenide:NADP+ oxidoreductase | 3 H2O + 3 NADPH + Selenide <=> 3 NADP + 10 H+ + Selenite | cytosol | 1.8.1.2 | - | -
rxn14132_c: [enzyme]-S-sulfanylcysteine:tRNA-uridine sulfurtransferase(ATP-hydrolysing) | tRNA uridine + C15812 + ATP <=> tRNA containing s2U + C15811 + PPi + AMP | cytosol | 2.8.1.4 | ard:AXF14_00785 | -
rxn03272_c: 4-Carboxy-4-hydroxy-2-oxoadipate hydro-lyase | 4-Carboxy-4-hydroxy-2-oxoadipate <=> 4-Carboxy-2-oxo-3-hexenedioate + H2O | cytosol | 4.2.1.80 | ebw:BWG_0239 | -
rxn15529_c: Acyl-CoA:methylmalonyl-CoA C-acyltransferase (decarboxylating, oxoacyl- and enoyl-reducing) | L-methylmalonyl-CoA + Acyl-CoA + NADPH + 4 H+ <=> Multi-methyl-branched acyl-CoA + H2O + NADP + CoA + CO2 | cytosol | 2.3.1.111 | fal:FRAAL1289 or mul:MUL_2010 | -
rxn03372_c: ATP:adenylylsulfate 3'-phosphotransferase | ATP + Adenylylselenate <=> 3'-Phosphoadenylylselenate + ADP + H+ | cytosol | 2.7.1.25 | fer:FNB15_04195 or pcay:FRD00_13355 or nio:NITINOP_1277 or cad:Curi_c25190 or trb:HB776_07385 | -
rxn31528_c: Protein N6 Octanoyl Lysine Sulfur Sulfurtransferase | 2 S + Protein N6-(octanoyl)lysine + S-Adenosyl-L-methionine <=> Protein N6-(lipoyl)lysine + L-Methionine + H+ + 5'-Deoxyadenosine | cytosol | - | acq:AM609_07335 | -
rxn11663_c: 4-(phosphonooxy)threonine:NAD oxidoreductase | NAD + 4-(Phosphonooxy)-threonine => NADH + CO2 + 3-Amino-2-oxopropyl phosphate | cytosol | 1.1.1.262 | rhj:HZY79_12550 | -
rxn03264_c: Atp:L-Selenomethione S-Adenosyltransferase | Selenomethionine + H2O + ATP <=> Se-Adenosylselenomethionine + Phosphate + PPi + H+ | cytosol | 2.5.1.6 | actz:CWT12_05730 | -
rxn02132_c: 7,8-Dihydrobiopterin:NADP+ oxidoreductase | 7,8-Dihydrobiopterin + NADP <=> Sepiapterin + NADPH + H+ | cytosol | 1.1.1.153 | cfus:CYFUS_001424 | -
rxn38078_c: Dihydrolipoamide Dehydrogenase | Dihydrolipoamide + NAD <=> NADH + H+ + Lipoamide | cytosol | 1.8.1.4 | avc:NCTC10951_00644 or nbr:O3I_019205 or keb:GXN75_02800 | -
rxn38276_c: PYRUVATEDECARB-RXN | Lipoamide + Pyruvate + H+ => S-Acetyldihydrolipoamide + CO2 | cytosol | 1.2.4.1 | acq:AM609_07500 | -
rxn31476_c: R05617_c | 14 Farnesylfarnesylgeraniol + 37 1-4-Dihydroxy-2-naphthoate <=> 27 CO2 + 14 PPi + 135 H+ + 47 2dmmq7 | cytosol | - | acq:AM609_10625 | -
rxn33241_c: O3-Acetyl-L-serine acetate-lyase (adding hydrogen sulfide) | H2S2O3 + O-Acetyl-L-serine + trdrd <=> Acetate + H+ + Sulfite + L-Cysteine + trdox | cytosol | 2.5.1.47, 2.5.1.49 | acq:AM609_08745 or ahw:NCTC11636_01252 | -
rxn32907_c: O-Succinylhomoserine (Thiol)-Lyase | L-Cysteine + O-Succinyl-L-homoserine => Cystathionine + Succinate + H+ | cytosol | 2.5.1.48 | actz:CWT12_01025 | -
rxn09180_c: protoporphyrinogen oxidase (anaerobic) | 3 Fumarate + ProtoporphyrinogenIX <=> 3 Succinate + Protoporphyrin | cytosol | 1.3.3.4 | - | -
rxn16485_c: UDP-glucose:ditrans,octacis-undecaprenyl-phosphate glucose phosphotransferase | (2Z,6Z,10Z,14Z,18Z,22Z,26Z,30Z,34E,38E)-3,7,11,15,19,23,27,31,35,39,43-undecamethyltetratetraconta-2,6,10,14,18,22,26,30,34,38,42-undecaen-1-yl phosphate + UDP-glucose <=> alpha-D-Glucopyranosyl-diphospho-ditrans,octacis-undecaprenol + UMP | cytosol | 2.7.8.31 | saci:Sinac_5390 or psuw:WQ53_08570 | -
rxn16582_c: GDP-mannose:GlcA-beta-(1->2)-D-Man-alpha-(1->3)-D-Glc-beta-(1->4)-D-Glc-alpha-1-diphospho-ditrans,octacis-undecaprenol 4-beta-mannosyltransferase | D-GlcA-beta-(1->2)-D-Man-alpha-(1->3)-D-Glc-beta-(1->4)-D-Glc-alpha-1-diphospho-ditrans,octacis-undecaprenol + GDP-mannose <=> D-Man-beta-(1,4)- GlcA-beta-(1,2)-D-Man-alpha-(1,3)-D-Glc-beta-(1,4)-Glc-alpha-1-diphosphoundecaprenol + GDP | cytosol | 2.4.1.251 | moy:CVS54_00661 or mik:FOE78_04005 | -
rxn34789_c: glutathione-disulfide reductase | NADH + H+ + Oxidized glutathione <=> NAD + 2 GSH | cytosol | 1.8.1.7 | pzu:PHZ_c1988 | -
rxn35355_c: Glucose 6-Phosphate Dehydrogenase (G6P-A) | NADP + 6-O-phosphonato-alpha-D-glucopyranose <=> NADPH + H+ + 6-phospho-D-glucono-1-5-lactone | cytosol | 1.1.1.49 | aos:AXE84_11180 | -
rxn14399_c: N-acyl-L-homoserine-lactone lactonohydrolase | N-Acyl-L-homoserine lactone + H2O <=> N-Acyl-L-homoserine + H+ | cytosol | 3.1.1.81 | ard:AXF14_10565 | -
rxn16221_c: CTP:tRNA cytidylyltransferase | tRNA with a 3' cytidine + CTP <=> tRNA with a 3' CC + PPi + H+ | cytosol | 2.7.7.72 | chu:CHU_2535 | -
rxn16223_c: ATP:tRNA adenylyltransferase | tRNA with a 3' CC + ATP <=> tRNA with a 3' CCA end + PPi + H+ | cytosol | 2.7.7.72 | chu:CHU_2535 | -
rxn15875_c: acetyl-CoA:phosphinothricin N-acetyltransferase | L-2-Amino-4-(hydroxymethylphosphinyl)butanoate + Acetyl-CoA <=> N-Acetylphinothricin + CoA + H+ | cytosol | 2.3.1.183 | sast:CD934_19325 | -
rxn28381_c: Histidinol dehydrogenase | H2O + 2 NAD + L-Histidinol <=> 2 NADH + 3 H+ + L-Histidine | cytosol | 1.1.1.23 | ard:AXF14_09240 | -
rxn15078_c: 6-Phospho-Beta-D-Glucosyl-(1->4)-D-Glucose 6-Phosphoglucohydrolase | cellobiose 6-phoshate + H2O <=> beta-D-Glucose + beta-D-Glucose 6-phosphate | cytosol | 3.2.1.86 | aos:AXE84_11310 | -
rxn34191_c: Acylphosphatase | H2O + 1,3-Bisphospho-D-glycerate => Phosphate + H+ + 3-Phosphoglycerate | cytosol | 3.6.1.7 | actp:B6G06_06550 | -
rxn33497_c: Fructokinase | ATP + D-Fructose <=> ADP + H+ + D-fructose-6-phosphate | cytosol | 2.7.1.1, 2.7.1.4 | ahw:NCTC11636_02214 | -
rxn04043_c: ADP:D-fructose-6-phosphate 1-phosphotransferase | ADP + D-fructose-6-phosphate <=> AMP + 2 H+ + D-fructose-1,6-bisphosphate | cytosol | 2.7.1.146 | ahw:NCTC11636_02054 | -
rxn31792_c: (S)-2-Aceto-2-hydroxybutanoate pyruvate-lyase (carboxylating) | 2-Oxobutyrate + 2-Hydroxyethyl-ThPP <=> 2-Aceto-2-hydroxybutanoate + TPP | cytosol | 2.2.1.6 | ahw:NCTC11636_02601 or ard:AXF14_00360 | -
rxn34626_c: (S)-2-Acetolactate pyruvate-lyase (carboxylating) | Pyruvate + 2-Hydroxyethyl-ThPP <=> TPP + (2S)-2-hydroxy-2-methyl-3-oxobutanoate | cytosol | 2.2.1.6 | ahw:NCTC11636_02601 or ard:AXF14_00360 | -
rxn33391_c: 2-Acetolactate pyruvate-lyase (carboxylating) | Pyruvate + 2-Hydroxyethyl-ThPP <=> TPP + ALCTT | cytosol | 2.2.1.6 | ahw:NCTC11636_02601 or ard:AXF14_00360 | -
rxn34708_c: biotin carboxylase | Holo-[carboxylase] + ATP + H2CO3 <=> Carboxybiotin-carboxyl-carrier protein + ADP + Phosphate + H+ | cytosol | 6.3.4.14 | ard:AXF14_10580 | -
rxn21936_c: Os03g0599800 protein | UDP-L-arabinofuranose <=> UDP-L-arabinose | cytosol | 5.4.99.30 | acto:C3V41_06050 | -
rxn11590_c: Dolichyl-phosphate-D-mannose:protein O-D-mannosyltransferase | Protein serine + Dolichyl phosphate D-mannose <=> O-D-Mannosylprotein + H+ + Dolichyl phosphate | cytosol | 2.4.1.109 | ahw:NCTC11636_02126 | -
rxn31424_c: Geranylgeranyl Reductase | NADPH + 5 H+ + Geranylgeranyl diphosphate <=> NADP + Phytyl diphosphate | cytosol | - | bsb:Bresu_3058 | -
rxn34879_c: diacylglycerol kinase (n-C16:0) | 1,2-Diacyl-sn-glycerol dihexadecanoyl + ATP <=> ADP + 1,2-dihexadecanoyl-sn-glycerol 3-phosphate | cytosol | 2.7.1.107 | - | -
rxn08309_c: CDP-diacylglycerol synthetase (n-C16:0) | 1,2-dihexadecanoyl-sn-glycerol 3-phosphate + CTP <=> CDP-1,2-dihexadecanoylglycerol + PPi + H+ | cytosol | 2.7.7.41 | - | -
rxn09111_c: Phosphatidylglycerol synthase (n-C16:0) | Glycerol-3-phosphate + CDP-1,2-dihexadecanoylglycerol <=> CMP + Phosphatidylglycerophosphate dihexadecanoyl | cytosol | 2.7.8.5 | - | -
lipid_rxn: Lipid composition | 0.005 Phosphatidylglycerophosphate ditetradecanoyl + 0.005 Phosphatidylglycerophosphate dihexadecanoyl + 0.005 Phosphatidylglycerol dioctadecanoyl + 0.005 Diglucosyl-1,2 dipalmitoylglycerol + 0.005 Diglucosyl-1,2 dimyristoylglycerol + 0.005 Monoglucosyl-1,2 dipalmitoylglycerol + 0.005 Monoglucosyl-1,2 dimyristoylglycerol => Lipid | cytosol | - | - | -
rxn09126_c: Phospholipase A1 (phosphatidate, n-C16:0) (periplasm) | H2O + 1,2-dihexadecanoyl-sn-glycerol 3-phosphate <=> H+ + Palmitate + 2-hexadecanoyl-sn-glycerol 3-phosphate | cytosol | 3.1.1.32 | - | -
rxn08820_c: Lysophospholipase L2 (2-acylglycerophosphotidate, n-C16:0) | 2-hexadecanoyl-sn-glycerol 3-phosphate + H2O <=> 2 H+ + Glycerol-3-phosphate + Palmitate | cytosol | 3.1.1.5 | - | -
rxn08818_c: Lysophospholipase L2 (2-acylglycerophosphotidate, n-C14:0) | 2-tetradecanoyl-sn-glycerol 3-phosphate + H2O <=> Myristic acid + 2 H+ + Glycerol-3-phosphate | cytosol | 3.1.1.5 | - | -
rxn08801_c: Lysophospholipase L1 (2-acylglycerophosphotidate, n-C18:0) (periplasm) | H2O + 1-octadecanoyl-sn-glycerol 3-phosphate <=> H+ + Glycerol-3-phosphate + ocdca | cytosol | 3.1.1.5 | - | -
rxn09109_c: Phosphatidylglycerol synthase (n-C14:0) | CDP-1,2-ditetradecanoylglycerol + Glycerol-3-phosphate <=> CMP + Phosphatidylglycerophosphate ditetradecanoyl | cytosol | 2.7.8.5 | - | -
rxn09149_c: Phospholipase A2 (phosphatidate, n-C18:0) (periplasm) | 1,2-dioctadecanoyl-sn-glycerol 3-phosphate + H2O <=> ocdca + 1-octadecanoyl-sn-glycerol 3-phosphate + 2 H+ | cytosol | 3.1.1.4 | - | -
rxn09124_c: Phospholipase A1 (phosphatidate, n-C14:0) (periplasm) | H2O + 1,2-ditetradecanoyl-sn-glycerol 3-phosphate <=> H+ + Myristic acid + 2-tetradecanoyl-sn-glycerol 3-phosphate | cytosol | 3.1.1.32 | - | -
rxn10105_c: Fatty acid oxidation (tetradecanoate) | 6 NADH + PPi + AMP + 7 Acetyl-CoA + 7 H+ + 6 FADH2 => 6 H2O + ATP + 6 NAD + 7 CoA + 6 FAD + Myristic acid | cytosol | - | - | -
rxn10280_c: palmitoyl-UDP-glucosyltransferase (monoglucosyl) | UDP-glucose + 1,2-Diacyl-sn-glycerol dihexadecanoyl <=> UDP + Monoglucosyl-1,2 dipalmitoylglycerol | cytosol | - | - | -
rxn10271_c: palmitoyl-UDP-glucosyltransferase (diglucosyl) | UDP-glucose + Monoglucosyl-1,2 dipalmitoylglycerol <=> UDP + Diglucosyl-1,2 dipalmitoylglycerol | cytosol | - | - | -
rxn08200_c: CDP-Diacylglycerol pyrophostatase (n-C14:0) | CDP-1,2-ditetradecanoylglycerol + H2O <=> 1,2-ditetradecanoyl-sn-glycerol 3-phosphate + CMP + H+ | cytosol | 3.6.1.26 | - | -
rxn08295_c: diacylglycerol kinase (n-C14:0) | 1,2-Diacyl-sn-glycerol ditetradecanoyl + ATP <=> ADP + 1,2-ditetradecanoyl-sn-glycerol 3-phosphate | cytosol | 2.7.1.107 | - | -
rxn11258_c: para-aminobenzoate synthetase component II | L-Glutamine + Chorismate => Pyruvate + L-Glutamate + H+ + ABEE | cytosol | - | - | -
cofactor_rxn: Cofactor Pool | 0.005 Mn2+ + 0.005 K+ + 0.005 BIOT + 0.005 PAN + 0.005 Pyridoxol + 0.005 Folate + 0.005 Nicotinamide + 0.005 ABEE + 0.005 Riboflavin + 0.005 Thiamin + 0.005 Co2+ + 0.005 Mg + 0.005 Na+ + 0.005 Ca2+ + 0.005 Fe2+ + 0.005 Cl- + 0.005 Acetyl-CoA + 0.0005 CoA + 0.0005 FAD + 0.005 NAD + 0.005 NADH + 0.005 NADP + 0.005 NADPH + 0.005 ATP + 0.005 ADP + 0.5 Phosphate + 0.005 PPi + 0.005 GTP + 0.005 GDP => Cofactor Pool | cytosol | - | - | -
dna_rxn: DNA replication | dATP + 0.5 dCTP + TTP + 0.5 dGTP + 4 ATP + H2O => DNA replication + 4 ADP + 4 Phosphate + PPi | cytosol | - | - | -
rxn10281_c: myristoyl-UDP-glucosyltransferase (monoglucosyl) | UDP-glucose + 1,2-Diacyl-sn-glycerol ditetradecanoyl <=> UDP + Monoglucosyl-1,2 dimyristoylglycerol | cytosol | - | - | -
rxn10272_c: myristoyl-UDP-glucosyltransferase (diglucosyl) | UDP-glucose + Monoglucosyl-1,2 dimyristoylglycerol <=> UDP + Diglucosyl-1,2 dimyristoylglycerol | cytosol | - | - | -
rna_rxn: RNA transcription | 0.5 CTP + 0.5 UTP + 2 ATP + 0.5 GTP + H2O => RNA transcription + 2 ADP + 2 Phosphate + PPi | cytosol | - | - | -
rxn18910_c: Sodium Pump | H2O [extracellular] + ATP [cytosol] + 2 K+ [extracellular] + 3 Na+ [extracellular] <=> ADP [cytosol] + Phosphate [cytosol] + H+ [cytosol] + 2 K+ [cytosol] + 3 Na+ [cytosol] | several | 3.6.3.9, 7.2.2.l | - | -
rxn10106_c: Fatty acid oxidation (octadecanoate) | 8 NADH + PPi + AMP + 9 Acetyl-CoA + 9 H+ + 8 FADH2 => 8 H2O + ATP + 8 NAD + 9 CoA + 8 FAD + ocdca | cytosol | - | - | -
rxn10104_c: Fatty acid oxidation (n-C16:0) | 7 NADH + PPi + AMP + 8 Acetyl-CoA + 8 H+ + 7 FADH2 => 7 H2O + ATP + 7 NAD + 8 CoA + 7 FAD + Palmitate | cytosol | - | - | -
rxn14173_c: Nitrite:(acceptor) oxidoreductase | H2O + Nitrite + 2 Cytochrome c3+ <=> Nitrate + 3 H+ + 2 Cytochrome c2+ | cytosol | 1.7.99.4 | csz:CSSP291_07365 or acq:AM609_09745 or ard:AXF14_01315 or acq:AM609_09755 or mtu:Rv1736c | -
rxn33884_c: Cytochrome C Oxidase | O2 + 4 H+ + 4 Cytochrome c2+ <=> 2 H2O + 4 Cytochrome c3+ | cytosol | 1.7.2.1, 1.9.3.1 | hhy:Halhy_4875 | -
rxn08231_c: cardiolipin synthase (periplasmic, n-C18:0) | 2 Phosphatidylglycerol dioctadecanoyl <=> cardiolipin tetraoctadecanoyl + Glycerol | cytosol | - | - | -
rxn08224_c: cardiolipin hydrolase (periplasm, n-C18:0) | cardiolipin tetraoctadecanoyl + H2O <=> 1,2-dioctadecanoyl-sn-glycerol 3-phosphate + Phosphatidylglycerol dioctadecanoyl | cytosol | - | - | -